Cardiolipin Biosynthesis CL(i-13:0/i-24:0/a-25:0/a-17:0) (SMP0060595, PW061545)

Organism: Homo sapiens
Category: Disease

Summary:
Cardiolipin (CL) is an important component of the inner mitochondrial membrane where it constitutes about 20% of the total lipid composition. It is essential for the optimal function of numerous enzymes that are involved in mitochondrial energy metabolism. (Wikipedia) Cardiolipin biosynthesis occurs mainly in the mitochondria, but there also exists an alternative synthesis route for CDP-diacylglycerol that takes place in the endoplasmic reticulum. This second route may supplement this pathway. All membrane-localized enzymes are coloured dark green in the image. First, dihydroxyacetone phosphate (or glycerone phosphate) from glycolysis is used by the cytosolic enzyme glycerol-3-phosphate dehydrogenase [NAD(+)] to synthesize sn-glycerol 3-phosphate. Second, the mitochondrial outer membrane enzyme glycerol-3-phosphate acyltransferase esterifies an acyl-group to the sn-1 position of sn-glycerol 3-phosphate to form 1-acyl-sn-glycerol 3-phosphate (lysophosphatidic acid or LPA). Third, the enzyme 1-acyl-sn-glycerol-3-phosphate acyltransferase converts LPA into phosphatidic acid (PA or 1,2-diacyl-sn-glycerol 3-phosphate) by esterifying an acyl-group to the sn-2 position of the glycerol backbone. PA is then transferred to the inner mitochondrial membrane to continue cardiolipin synthesis. Fourth, magnesium-dependent phosphatidate cytidylyltransferase catalyzes the conversion of PA into CDP-diacylglycerol. Fifth, CDP-diacylglycerol--glycerol-3-phosphate 3-phosphatidyltransferase synthesizes phosphatidylglycerophosphate (PGP). Sixth, phosphatidylglycerophosphatase and protein-tyrosine phosphatase dephosphorylates PGP to form phosphatidylglycerol (PG). Last, cardiolipin synthase catalyzes the synthesis of cardiolipin by transferring a phosphatidyl group from a second CDP-diacylglycerol to PG. It requires a divalent metal cation cofactor. Newly synthesized cardiolipins undergo remodeling, a process carried out by the enzyme tafazzin. A mutated tafazzin gene disrupts this post-synthetic remodeling and causes Barth syndrome (BTHS), an X-linked human disease (PMID: 16973164). BTHS patients seem to lack acyl specificity and consequently, many potential cardiolipin species can exist (PMID: 16226238).

Reactions:
1. NADH + Dihydroxyacetone phosphate + Hydrogen Ion => NAD + Glycerol 3-phosphate; catalysed by Glycerol-3-phosphate dehydrogenase [NAD(+)], cytoplasmic (GPD1)
2. Isotridecanoyl-CoA + Glycerol 3-phosphate => Coenzyme A + LPA(i-13:0/0:0); catalysed by Glycerol-3-phosphate acyltransferase 1, mitochondrial (GPAM)
3. Isotetracosanoyl-CoA + LPA(i-13:0/0:0) => Coenzyme A + PA(i-13:0/i-24:0); catalysed by 1-acyl-sn-glycerol-3-phosphate acyltransferase epsilon (AGPAT5)
4. Cytidine triphosphate + PA(i-13:0/i-24:0) => CDP-DG(i-13:0/i-24:0) + Pyrophosphate; catalysed by Phosphatidate cytidylyltransferase 2 (CDS2); EC 2.7.7.41
5. CDP-DG(i-13:0/i-24:0) + Glycerol 3-phosphate => Cytidine monophosphate + PGP(i-13:0/i-24:0); catalysed by CDP-diacylglycerol--glycerol-3-phosphate 3-phosphatidyltransferase, mitochondrial (PGS1); EC 2.7.8.5
6. Water + PGP(i-13:0/i-24:0) => PG(i-13:0/i-24:0) + Phosphate; catalysed by Phosphatidylglycerophosphatase and protein-tyrosine phosphatase 1 (PTPMT1)
7. PG(i-13:0/i-24:0) + CDP-DG(a-25:0/a-17:0) => Cytidine monophosphate + CL(i-13:0/i-24:0/a-25:0/a-17:0); catalysed by Cardiolipin synthase (CRLS1)

Linked pathways:
Glycolysis via Dihydroxyacetone phosphate

Proteins:
Phosphatidate cytidylyltransferase 2 (CDS2, O95674); Cardiolipin synthase (CRLS1, Q9UJA2); CDP-diacylglycerol--glycerol-3-phosphate 3-phosphatidyltransferase, mitochondrial (PGS1, Q32NB8); Glycerol-3-phosphate acyltransferase 1, mitochondrial (GPAM, Q9HCL2); Glycerol-3-phosphate dehydrogenase [NAD(+)], cytoplasmic (GPD1, P21695); Phosphatidylglycerophosphatase and protein-tyrosine phosphatase 1 (PTPMT1, Q8WUK0); 1-acyl-sn-glycerol-3-phosphate acyltransferase epsilon (AGPAT5, Q9NUQ2)

Metabolites:
CDP-DG(a-25:0/a-17:0); CDP-DG(i-13:0/i-24:0); CL(i-13:0/i-24:0/a-25:0/a-17:0); Coenzyme A; Cytidine monophosphate; Cytidine triphosphate; Dihydroxyacetone phosphate; Glycerol 3-phosphate; Hydrogen Ion; Isotetracosanoyl-CoA; Isotridecanoyl-CoA; LPA(i-13:0/0:0); NAD; NADH; PA(i-13:0/i-24:0); PG(i-13:0/i-24:0); PGP(i-13:0/i-24:0); Phosphate; Pyrophosphate; Water

References:
PMID 16678169, PMID 21173190, PMID 22409430, PMID 18238778, PMID 16460752, PMID 24549054, PMID 7772607, PMID 14702039, PMID 17974005